AGORA2 Salmonella enterica subsp enterica serovar Newport str CVM N18486: Transport, periplasmatic (part 2 of 2)
Organism: Salmonella enterica subsp enterica serovar Newport str CVM N18486
443 reactions.

- glycine betaine [extracellular space] <=> glycine betaine [periplasm]. glycine betaine diffusion extracellular to periplasm, no gene assigned.
- ATP [cytosol] + glycine betaine [periplasm] + Water [cytosol] => ADP [cytosol] + glycine betaine [cytosol] + proton [cytosol] + hydrogenphosphate [cytosol]. Glycine betaine transport via ABC system, periplasmatic, no gene assigned.
- Glycerol 3-phosphate [extracellular space] <=> Glycerol 3-phosphate [periplasm]. Glycerol 3-phosphate diffusion extracellular to periplasm, no gene assigned.
- ATP [cytosol] + Glycerol 3-phosphate [periplasm] + Water [cytosol] => ADP [cytosol] + Glycerol 3-phosphate [cytosol] + proton [cytosol] + hydrogenphosphate [cytosol]. sn-Glycerol 3-phosphate transport via ABC system, periplasmatic (EC 3.6.3.20), no gene assigned.
- Glycerol 3-phosphate [periplasm] + proton [periplasm] => Glycerol 3-phosphate [cytosol] + proton [cytosol]. glycerol-3-phosphate transport in via proton symport irreversible, periplasmatic, no gene assigned.
- Gly-Cys [extracellular space] <=> Gly-Cys [periplasm]. Gly-Cys diffusion extracellular to periplasm, no gene assigned.
- ATP [cytosol] + Gly-Cys [periplasm] + Water [cytosol] => ADP [cytosol] + Gly-Cys [cytosol] + proton [cytosol] + hydrogenphosphate [cytosol]. Gly-Cys ABC transporter, periplasmatic, no gene assigned.
- Glycerol [extracellular space] <=> Glycerol [periplasm]. Glycerol diffusion extracellular to periplasm, no gene assigned.
- Glycerol [cytosol] <=> Glycerol [periplasm]. Glycerol Transport via Channel, periplasmatic, no gene assigned.
- Glycyl-L-glutamine [extracellular space] <=> Glycyl-L-glutamine [periplasm]. Glycyl-L-glutamine diffusion extracellular to periplasm, no gene assigned.
- ATP [cytosol] + Glycyl-L-glutamine [periplasm] + Water [cytosol] => ADP [cytosol] + Glycyl-L-glutamine [cytosol] + proton [cytosol] + hydrogenphosphate [cytosol]. Glycyl-L-glutamine transport via ABC system, periplasmatic, no gene assigned.
- Glycyl-L-glutamate [extracellular space] <=> Glycyl-L-glutamate [periplasm]. Glycyl-L-glutamate diffusion extracellular to periplasm, no gene assigned.
- ATP [cytosol] + Glycyl-L-glutamate [periplasm] + Water [cytosol] => ADP [cytosol] + Glycyl-L-glutamate [cytosol] + proton [cytosol] + hydrogenphosphate [cytosol]. Glycyl-L-glutamate transport via ABC system, periplasmatic, no gene assigned.
- Glycylleucine [extracellular space] <=> Glycylleucine [periplasm]. Glycylleucine diffusion extracellular to periplasm, no gene assigned.
- Glycylleucine [periplasm] + proton [periplasm] => Glycylleucine [cytosol] + proton [cytosol]. Transport of Glycylleucine by the Apical Pept1 Amino Acid Transporters, periplasmatic, no gene assigned.
- Glycyl-L-methionine [extracellular space] <=> Glycyl-L-methionine [periplasm]. Glycyl-L-methionine diffusion extracellular to periplasm, no gene assigned.
- ATP [cytosol] + Glycyl-L-methionine [periplasm] + Water [cytosol] => ADP [cytosol] + Glycyl-L-methionine [cytosol] + proton [cytosol] + hydrogenphosphate [cytosol]. Glycyl-L-methionine transport via ABC system, periplasmatic, no gene assigned.
- Glycylphenylalanine [extracellular space] <=> Glycylphenylalanine [periplasm]. Glycylphenylalanine diffusion extracellular to periplasm, no gene assigned.
- ATP [cytosol] + Glycylphenylalanine [periplasm] + Water [cytosol] => ADP [cytosol] + Glycylphenylalanine [cytosol] + proton [cytosol] + hydrogenphosphate [cytosol]. Glycyl-L-phenylalanine transport via ABC system, periplasmatic, no gene assigned.
- Glycylproline [extracellular space] <=> Glycylproline [periplasm]. Glycylproline diffusion extracellular to periplasm, no gene assigned.
- ATP [cytosol] + Glycylproline [periplasm] + Water [cytosol] => ADP [cytosol] + Glycylproline [cytosol] + proton [cytosol] + hydrogenphosphate [cytosol]. Glycyl-L-proline transport via ABC system, periplasmatic, no gene assigned.
- Glycyl-L-tyrosine [extracellular space] <=> Glycyl-L-tyrosine [periplasm]. Glycyl-L-tyrosine diffusion extracellular to periplasm, no gene assigned.
- ATP [cytosol] + Glycyl-L-tyrosine [periplasm] + Water [cytosol] => ADP [cytosol] + Glycyl-L-tyrosine [cytosol] + proton [cytosol] + hydrogenphosphate [cytosol]. Glycyl-L-tyrosine transport via ABC system, periplasmatic, no gene assigned.
- Glycine [extracellular space] <=> Glycine [periplasm]. Glycine diffusion extracellular to periplasm, no gene assigned.
- Glycine [periplasm] + proton [periplasm] <=> Glycine [cytosol] + proton [cytosol]. Glycine Reversible Transport via Proton Symport, periplasmatic, no gene assigned.
- Guanosine [extracellular space] <=> Guanosine [periplasm]. Guanosine diffusion extracellular to periplasm, no gene assigned.
- Guanosine [periplasm] + proton [periplasm] <=> Guanosine [cytosol] + proton [cytosol]. Guanosine Transport in via Proton Symport Reversible, periplasmatic, no gene assigned.
- Water [extracellular space] <=> Water [periplasm]. Water diffusion extracellular to periplasm, no gene assigned.
- Water [periplasm] <=> Water [cytosol]. H2O Transport via Diffusion, periplasmatic, no gene assigned.
- Hydrogen sulfide [extracellular space] <=> Hydrogen sulfide [periplasm]. Hydrogen sulfide diffusion extracellular to periplasm, no gene assigned.
- Hydrogen sulfide [periplasm] <=> Hydrogen sulfide [cytosol]. h2s transport (diffusion), periplasmatic, no gene assigned.
- Hexadecanoate (n-C16:0) [extracellular space] <=> Hexadecanoate (n-C16:0) [periplasm]. Hexadecanoate (n-C16:0) diffusion extracellular to periplasm, no gene assigned.
- proton [periplasm] + Hexadecanoate (n-C16:0) [periplasm] => proton [cytosol] + Hexadecanoate (n-C16:0) [cytosol]. Hexadecanoate transport via proton symport, periplasmatic, no gene assigned.
- ATP [cytosol] + Water [cytosol] + Hg2+ [cytosol] => ADP [cytosol] + proton [cytosol] + Hg2+ [periplasm] + hydrogenphosphate [cytosol]. Mercury (Hg+2) ABC transporter, periplasmatic, no gene assigned.
- Hg2+ [extracellular space] <=> Hg2+ [periplasm]. Hg2+ diffusion extracellular to periplasm, no gene assigned.
- L-histidine [extracellular space] <=> L-histidine [periplasm]. L-histidine diffusion extracellular to periplasm, no gene assigned.
- L-histidine [cytosol] <=> L-histidine [periplasm]. Transport of L-Histidine by Y+ Transporter, periplasmatic, no gene assigned.
- ATP [cytosol] + Water [cytosol] + L-histidine [periplasm] => ADP [cytosol] + proton [cytosol] + L-histidine [cytosol] + hydrogenphosphate [cytosol]. L-histidine transport via ABC system, periplasmatic (EC 3.6.3.21), no gene assigned.
- proton [periplasm] + L-histidine [periplasm] => proton [cytosol] + L-histidine [cytosol]. L histidine transport in via proton symport, periplasmatic, no gene assigned.
- Hypoxanthine [extracellular space] <=> Hypoxanthine [periplasm]. Hypoxanthine diffusion extracellular to periplasm, no gene assigned.
- Hypoxanthine [periplasm] => Hypoxanthine [cytosol]. Hypoxanthine transport irreversible, periplasmatic, no gene assigned.
- proton [extracellular space] <=> proton [periplasm]. proton diffusion extracellular to periplasm, no gene assigned.
- L-Idonate [extracellular space] <=> L-Idonate [periplasm]. L-Idonate diffusion extracellular to periplasm, no gene assigned.
- proton [periplasm] + L-Idonate [periplasm] <=> proton [cytosol] + L-Idonate [cytosol]. L-idonate transport via proton symport, reversible, periplasmatic (EC 3.6.3), no gene assigned.
- L-isoleucine [extracellular space] <=> L-isoleucine [periplasm]. L-isoleucine diffusion extracellular to periplasm, no gene assigned.
- ATP [cytosol] + Water [cytosol] + L-isoleucine [periplasm] => ADP [cytosol] + proton [cytosol] + L-isoleucine [cytosol] + hydrogenphosphate [cytosol]. L-isoleucine transport via ABC system, periplasmatic, no gene assigned.
- proton [periplasm] + L-isoleucine [periplasm] <=> proton [cytosol] + L-isoleucine [cytosol]. L-isoleucine reversible transport via proton symport, periplasmatic, no gene assigned.
- Inosine [extracellular space] <=> Inosine [periplasm]. Inosine diffusion extracellular to periplasm, no gene assigned.
- proton [periplasm] + Inosine [periplasm] <=> proton [cytosol] + Inosine [cytosol]. Inosine Transport in via Proton Symport, Reversible, periplasmatic, no gene assigned.
- Isoniazid [extracellular space] <=> Isoniazid [periplasm]. Isoniazid diffusion extracellular to periplasm, no gene assigned.
- Isoniazid [periplasm] <=> Isoniazid [cytosol]. Isoniazid permease, periplasmatic, no gene assigned.
- potassium [extracellular space] <=> potassium [periplasm]. potassium diffusion extracellular to periplasm, no gene assigned.
- potassium [periplasm] <=> potassium [cytosol]. potassium transport via uniport reversible (facilitated diffusion), periplasmatic, no gene assigned.
- proton [periplasm] + potassium [cytosol] => proton [cytosol] + potassium [periplasm]. potassium proton antiporter irreversible, periplasmatic, no gene assigned.
- D-lactate [extracellular space] <=> D-lactate [periplasm]. D-lactate diffusion extracellular to periplasm, no gene assigned.
- proton [periplasm] + D-lactate [periplasm] <=> proton [cytosol] + D-lactate [cytosol]. D-Lactate Transport via Proton Symport, periplasmatic, no gene assigned.
- L-lactate [extracellular space] <=> L-lactate [periplasm]. L-lactate diffusion extracellular to periplasm, no gene assigned.
- proton [periplasm] + L-lactate [periplasm] <=> proton [cytosol] + L-lactate [cytosol]. L-Lactate Reversible Transport via Proton Symport, periplasmatic, no gene assigned.
- L-leucine [extracellular space] <=> L-leucine [periplasm]. L-leucine diffusion extracellular to periplasm, no gene assigned.
- ATP [cytosol] + Water [cytosol] + L-leucine [periplasm] => ADP [cytosol] + proton [cytosol] + L-leucine [cytosol] + hydrogenphosphate [cytosol]. L-leucine transport via ABC system, periplasmatic, no gene assigned.
- proton [periplasm] + L-leucine [periplasm] <=> proton [cytosol] + L-leucine [cytosol]. L-leucine reversible transport via proton symport, periplasmatic, no gene assigned.
- Glycodeoxycholic Acid [extracellular space] <=> Glycodeoxycholic Acid [periplasm]. Glycodeoxycholic Acid diffusion extracellular to periplasm, no gene assigned.
- Maltohexaose [extracellular space] <=> Maltohexaose [periplasm]. Maltohexaose diffusion extracellular to periplasm, no gene assigned.
- ATP [cytosol] + Water [cytosol] + Maltohexaose [periplasm] => ADP [cytosol] + proton [cytosol] + Maltohexaose [cytosol] + hydrogenphosphate [cytosol]. maltohexaose transport via ABC system, periplasmatic, no gene assigned.
- maltotriose [extracellular space] <=> maltotriose [periplasm]. maltotriose diffusion extracellular to periplasm, no gene assigned.
- ATP [cytosol] + Water [cytosol] + maltotriose [periplasm] => ADP [cytosol] + proton [cytosol] + maltotriose [cytosol] + hydrogenphosphate [cytosol]. Maltotriose transport via ABC system, periplasmatic (EC 3.6.3), no gene assigned.
- Maltose [extracellular space] <=> Maltose [periplasm]. Maltose diffusion extracellular to periplasm, no gene assigned.
- ATP [cytosol] + Water [cytosol] + Maltose [periplasm] => ADP [cytosol] + proton [cytosol] + Maltose [cytosol] + hydrogenphosphate [cytosol]. maltose transport via ABC system, periplasmatic (EC 3.6.3.19), no gene assigned.
- Maltose [periplasm] + Phosphoenolpyruvate [cytosol] => Maltose 6-phosphate [cytosol] + Pyruvate [cytosol]. maltose transport via PEP:Pyr PTS, periplasmatic, no gene assigned.
- L-malate [extracellular space] <=> L-malate [periplasm]. (S)-malate(2-) diffusion extracellular to periplasm, no gene assigned.
- L-malate [periplasm] + Sodium [periplasm] <=> L-malate [cytosol] + Sodium [cytosol]. na1[c]/malate symporter, periplasmatic, no gene assigned.
- proton [periplasm] + L-malate [periplasm] <=> proton [cytosol] + L-malate [cytosol]. L-malate reversible transport via proton symport, periplasmatic, no gene assigned.
- 2 proton [periplasm] + L-malate [periplasm] => 2 proton [cytosol] + L-malate [cytosol]. Malate transport via proton symport (2 H), periplasmatic, no gene assigned.
- D-Mannose 6-phosphate [extracellular space] <=> D-Mannose 6-phosphate [periplasm]. D-Mannose 6-phosphate diffusion extracellular to periplasm, no gene assigned.
- D-Mannose 6-phosphate [periplasm] + 2 hydrogenphosphate [cytosol] => D-Mannose 6-phosphate [cytosol] + 2 hydrogenphosphate [periplasm]. Mannose-6-phosphate transport via phosphate antiport, periplasmatic, no gene assigned.
- mannotriose (beta-1,4) [extracellular space] <=> mannotriose (beta-1,4) [periplasm]. mannotriose (beta-1,4) diffusion extracellular to periplasm, no gene assigned.
- ATP [cytosol] + Water [cytosol] + mannotriose (beta-1,4) [periplasm] => ADP [cytosol] + proton [cytosol] + mannotriose (beta-1,4) [cytosol] + hydrogenphosphate [cytosol]. mannotriose transport via ABC transporter, periplasmatic, no gene assigned.
- D-Mannose [extracellular space] <=> D-Mannose [periplasm]. D-Mannose diffusion extracellular to periplasm, no gene assigned.
- ATP [cytosol] + Water [cytosol] + D-Mannose [periplasm] => ADP [cytosol] + proton [cytosol] + D-Mannose [cytosol] + hydrogenphosphate [cytosol]. mannose transport via ABC transporter, periplasmatic, no gene assigned.
- D-Mannose [periplasm] + Phosphoenolpyruvate [cytosol] => D-Mannose 6-phosphate [cytosol] + Pyruvate [cytosol]. D-mannose transport via PEP:Pyr PTS, periplasmatic, no gene assigned.
- Melibiose [extracellular space] <=> Melibiose [periplasm]. Melibiose diffusion extracellular to periplasm, no gene assigned.
- ATP [cytosol] + Water [cytosol] + Melibiose [periplasm] => ADP [cytosol] + proton [cytosol] + Melibiose [cytosol] + hydrogenphosphate [cytosol]. melibiose transport via ABC system (import), periplasmatic, no gene assigned.
- proton [periplasm] + Melibiose [periplasm] <=> proton [cytosol] + Melibiose [cytosol]. Melibiose transport in via symport, reversible, periplasmatic, no gene assigned.
- methanol [extracellular space] <=> methanol [periplasm]. methanol diffusion extracellular to periplasm, no gene assigned.
- methanol [periplasm] <=> methanol [cytosol]. Methanol Diffusion, periplasmatic, no gene assigned.
- L-methionyl-L-alanine [extracellular space] <=> L-methionyl-L-alanine [periplasm]. L-methionyl-L-alanine diffusion extracellular to periplasm, no gene assigned.
- ATP [cytosol] + Water [cytosol] + L-methionyl-L-alanine [periplasm] => ADP [cytosol] + proton [cytosol] + L-methionyl-L-alanine [cytosol] + hydrogenphosphate [cytosol]. L-methionyl-L-alanine transport via ABC system, periplasmatic, no gene assigned.
- L-methionine-R-sulfoxide [extracellular space] <=> L-methionine-R-sulfoxide [periplasm]. L-methionine-R-sulfoxide diffusion extracellular to periplasm, no gene assigned.
- ATP [cytosol] + Water [cytosol] + L-methionine-R-sulfoxide [periplasm] => ADP [cytosol] + proton [cytosol] + L-methionine-R-sulfoxide [cytosol] + hydrogenphosphate [cytosol]. L-methionine R-oxide transport via ABC system, periplasmatic, no gene assigned.
- L-Methionine Sulfoxide [extracellular space] <=> L-Methionine Sulfoxide [periplasm]. L-Methionine Sulfoxide diffusion extracellular to periplasm, no gene assigned.
- ATP [cytosol] + Water [cytosol] + L-Methionine Sulfoxide [periplasm] => ADP [cytosol] + proton [cytosol] + L-Methionine Sulfoxide [cytosol] + hydrogenphosphate [cytosol]. L-methionine S-oxide transport via ABC system, periplasmatic, no gene assigned.
- D-Methionine [extracellular space] <=> D-Methionine [periplasm]. D-Methionine diffusion extracellular to periplasm, no gene assigned.
- ATP [cytosol] + Water [cytosol] + D-Methionine [periplasm] => ADP [cytosol] + proton [cytosol] + D-Methionine [cytosol] + hydrogenphosphate [cytosol]. D-methionine transport via ABC system, periplasmatic, no gene assigned.
- L-methionine [extracellular space] <=> L-methionine [periplasm]. L-methionine diffusion extracellular to periplasm, no gene assigned.
- ATP [cytosol] + Water [cytosol] + L-methionine [periplasm] => ADP [cytosol] + proton [cytosol] + L-methionine [cytosol] + hydrogenphosphate [cytosol]. L-methionine transport via ABC system, periplasmatic, no gene assigned.
- magnesium [extracellular space] <=> magnesium [periplasm]. magnesium diffusion extracellular to periplasm, no gene assigned.
- ATP [cytosol] + Water [cytosol] + magnesium [periplasm] => ADP [cytosol] + proton [cytosol] + magnesium [cytosol] + hydrogenphosphate [cytosol]. magnesium transport via ABC system, periplasmatic, no gene assigned.
- magnesium [cytosol] <=> magnesium [periplasm]. magnesium transport in/out via permease (no H+), periplasmatic, no gene assigned.
- Menaquinone 8 [cytosol] <=> Menaquinone 8 [periplasm]. Menaquinone Secretion/ Uptake (Menaquinone 8), periplasmatic, no gene assigned.
- Menaquinone 8 [extracellular space] <=> Menaquinone 8 [periplasm]. Menaquinone 8 diffusion extracellular to periplasm, no gene assigned.
- Mn2+ [extracellular space] <=> Mn2+ [periplasm]. Mn2+ diffusion extracellular to periplasm, no gene assigned.
- ATP [cytosol] + Water [cytosol] + Mn2+ [periplasm] => ADP [cytosol] + proton [cytosol] + Mn2+ [cytosol] + hydrogenphosphate [cytosol]. manganese transport via ABC system, periplasmatic, no gene assigned.
- proton [periplasm] + Mn2+ [periplasm] => proton [cytosol] + Mn2+ [cytosol]. manganese transport in via proton symport, periplasmatic, no gene assigned.
- D-Mannitol [extracellular space] <=> D-Mannitol [periplasm]. D-Mannitol diffusion extracellular to periplasm, no gene assigned.
- D-Mannitol [periplasm] + Phosphoenolpyruvate [cytosol] => D-Mannitol 1-phosphate [cytosol] + Pyruvate [cytosol]. mannitol transport via PEP:Pyr PTS, periplasmatic, no gene assigned.
- Sodium [extracellular space] <=> Sodium [periplasm]. Sodium diffusion extracellular to periplasm, no gene assigned.
- proton [periplasm] + Sodium [cytosol] => proton [cytosol] + Sodium [periplasm]. sodium transport out via proton antiport, periplasmatic, no gene assigned.
- Nitrosochloramphenicol [extracellular space] <=> Nitrosochloramphenicol [periplasm]. Nitrosochloramphenicol diffusion extracellular to periplasm, no gene assigned.
- Ammonium [periplasm] <=> Ammonium [cytosol]. Transport of Ammonium ion, periplasmatic, no gene assigned.
- Ammonium [extracellular space] <=> Ammonium [periplasm]. Ammonium diffusion extracellular to periplasm, no gene assigned.
- nickel [extracellular space] <=> nickel [periplasm]. nickel diffusion extracellular to periplasm, no gene assigned.
- ATP [cytosol] + Water [cytosol] + nickel [periplasm] => ADP [cytosol] + proton [cytosol] + nickel [cytosol] + hydrogenphosphate [cytosol]. nickel transport via ABC system, periplasmatic, no gene assigned.
- NMN [extracellular space] <=> NMN [periplasm]. NMN diffusion extracellular to periplasm, no gene assigned.
- NMN [periplasm] => NMN [cytosol]. NMN permease, periplasmatic, no gene assigned.
- Nitrite [extracellular space] <=> Nitrite [periplasm]. Nitrite diffusion extracellular to periplasm, no gene assigned.
- proton [periplasm] + Nitrite [periplasm] => proton [cytosol] + Nitrite [cytosol]. nitrite transport in via proton symport, irreversible, periplasmatic, no gene assigned.
- Nitrite [cytosol] + Nitrate [periplasm] => Nitrite [periplasm] + Nitrate [cytosol]. nitrate transport in via nitrite antiport, periplasmatic, no gene assigned.
- Nitrate [extracellular space] <=> Nitrate [periplasm]. Nitrate diffusion extracellular to periplasm, no gene assigned.
- proton [periplasm] + Nitrate [periplasm] => proton [cytosol] + Nitrate [cytosol]. nitrate transport in via proton symport, periplasmatic, no gene assigned.
- Nitrazepam, Benzalin, Neozepam [extracellular space] <=> Nitrazepam, Benzalin, Neozepam [periplasm]. Nitrazepam, Benzalin, Neozepam diffusion extracellular to periplasm, no gene assigned.
- O2 [periplasm] => O2 [cytosol]. O2 transport in via diffusion, periplasmatic, no gene assigned.
- O2 [extracellular space] <=> O2 [periplasm]. O2 diffusion extracellular to periplasm, no gene assigned.
- Oxaloacetate [extracellular space] <=> Oxaloacetate [periplasm]. Oxaloacetate diffusion extracellular to periplasm (EC 5.3.2.2), no gene assigned.
- proton [periplasm] + Oxaloacetate [periplasm] <=> proton [cytosol] + Oxaloacetate [cytosol]. Oxaloacetate transport in via proton symport reversible, periplasmatic, no gene assigned.
- octadecanoate (n-C18:0) [extracellular space] <=> octadecanoate (n-C18:0) [periplasm]. octadecanoate (n-C18:0) diffusion extracellular to periplasm, no gene assigned.
- proton [periplasm] + octadecanoate (n-C18:0) [periplasm] => proton [cytosol] + octadecanoate (n-C18:0) [cytosol]. Octadecanoate transport via proton symport, periplasmatic, no gene assigned.
- oxalate(2-) [cytosol] => oxalate(2-) [periplasm]. Oxalate secretion by diffusion, periplasmatic, no gene assigned.
- oxalate(2-) [extracellular space] <=> oxalate(2-) [periplasm]. oxalate(2-) diffusion extracellular to periplasm, no gene assigned.
- Lead [extracellular space] <=> Lead [periplasm]. Lead diffusion extracellular to periplasm, no gene assigned.
- ATP [cytosol] + Water [cytosol] + Lead [cytosol] => ADP [cytosol] + proton [cytosol] + Lead [periplasm] + hydrogenphosphate [cytosol]. Lead (Pb+2) ABC transporter, periplasmatic, no gene assigned.
- p-Cresol [extracellular space] <=> p-Cresol [periplasm]. p-Cresol diffusion extracellular to periplasm, no gene assigned.
- proton [periplasm] + p-Cresol [periplasm] <=> proton [cytosol] + p-Cresol [cytosol]. p-cresol transport via proton symport, periplasmatic, no gene assigned.
- Protoheme [extracellular space] <=> Protoheme [periplasm]. Protoheme diffusion extracellular to periplasm, no gene assigned.
- ATP [cytosol] + Water [cytosol] + Protoheme [periplasm] => ADP [cytosol] + proton [cytosol] + Protoheme [cytosol] + hydrogenphosphate [cytosol]. Heme transport via ABC system, periplasmatic, no gene assigned.
- L-phenylalanine [extracellular space] <=> L-phenylalanine [periplasm]. L-phenylalanine diffusion extracellular to periplasm, no gene assigned.
- proton [periplasm] + L-phenylalanine [periplasm] => proton [cytosol] + L-phenylalanine [cytosol]. L-phenylalanine transport via proton symport, periplasmatic, no gene assigned.
- L-phenylalanine [periplasm] <=> L-phenylalanine [cytosol]. Transport of L-Phenylalanine  via Diffusion, periplasmatic, no gene assigned.
- Pimelate [extracellular space] <=> Pimelate [periplasm]. Pimelate diffusion extracellular to periplasm, no gene assigned.
- Pimelate [periplasm] <=> Pimelate [cytosol]. pimelate transport via diffusion, reversible, periplasmatic, no gene assigned.
- ATP [cytosol] + Water [cytosol] + hydrogenphosphate [periplasm] => ADP [cytosol] + proton [cytosol] + 2 hydrogenphosphate [cytosol]. phosphate transport via ABC system, periplasmatic, no gene assigned.
- proton [periplasm] + hydrogenphosphate [periplasm] => proton [cytosol] + hydrogenphosphate [cytosol]. PIt6b irreversible, periplasmatic, no gene assigned.
- 3 Sodium [periplasm] + hydrogenphosphate [periplasm] => 3 Sodium [cytosol] + hydrogenphosphate [cytosol]. PIt7ir, periplasmatic, no gene assigned.
- hydrogenphosphate [extracellular space] <=> hydrogenphosphate [periplasm]. hydrogenphosphate diffusion extracellular to periplasm, no gene assigned.
- (R)-Pantothenate [extracellular space] <=> (R)-Pantothenate [periplasm]. (R)-Pantothenate diffusion extracellular to periplasm, no gene assigned.
- Sodium [periplasm] + (R)-Pantothenate [periplasm] => Sodium [cytosol] + (R)-Pantothenate [cytosol]. Pantothenate sodium symporter, periplasmatic, no gene assigned.
- proton [cytosol] + Propionate [cytosol] <=> proton [periplasm] + Propionate [periplasm]. Propionate transport via proton symport reversible, periplasmatic, no gene assigned.
- Propionate [extracellular space] <=> Propionate [periplasm]. propionate diffusion extracellular to periplasm, no gene assigned.
- Diphosphate [cytosol] => Diphosphate [periplasm]. Diphosphate exporter, periplasmatic, no gene assigned.
- Diphosphate [extracellular space] <=> Diphosphate [periplasm]. Diphosphate diffusion extracellular to periplasm, no gene assigned.
- Phenylpropanoate [extracellular space] <=> Phenylpropanoate [periplasm]. Phenylpropanoate diffusion extracellular to periplasm, no gene assigned.
- proton [periplasm] + Phenylpropanoate [periplasm] <=> proton [cytosol] + Phenylpropanoate [cytosol]. 3-phenylpropionate transport via proton symport, reversible, periplasmatic, no gene assigned.
- L-proline [extracellular space] <=> L-proline [periplasm]. L-proline diffusion extracellular to periplasm, no gene assigned.
- L-proline [periplasm] <=> L-proline [cytosol]. Transport of Proline via Pat4, periplasmatic, no gene assigned.
- ATP [cytosol] + Water [cytosol] + L-proline [periplasm] => ADP [cytosol] + proton [cytosol] + hydrogenphosphate [cytosol] + L-proline [cytosol]. L-proline transport via ABC system, periplasmatic, no gene assigned.
- proton [periplasm] + L-proline [periplasm] => proton [cytosol] + L-proline [cytosol]. L proline transport in via proton symport, periplasmatic, no gene assigned.
- Sodium [periplasm] + L-proline [periplasm] => Sodium [cytosol] + L-proline [cytosol]. Na+/Proline-L Symporter, periplasmatic, no gene assigned.
- Putrescine [extracellular space] <=> Putrescine [periplasm]. Putrescine diffusion extracellular to periplasm, no gene assigned.
- ATP [cytosol] + Water [cytosol] + Putrescine [periplasm] => ADP [cytosol] + proton [cytosol] + hydrogenphosphate [cytosol] + Putrescine [cytosol]. Putrescine-ABC transport, periplasmatic (EC 3.6.3.31), no gene assigned.
- proton [periplasm] + Putrescine [periplasm] => proton [cytosol] + Putrescine [cytosol]. putrescine transport in via proton symport, periplasmatic, no gene assigned.
- Pyruvate [extracellular space] <=> Pyruvate [periplasm]. pyruvate diffusion extracellular to periplasm, no gene assigned.
- D-ribose [extracellular space] <=> D-ribose [periplasm]. D-ribose diffusion extracellular to periplasm, no gene assigned.
- ATP [cytosol] + Water [cytosol] + D-ribose [periplasm] => ADP [cytosol] + proton [cytosol] + hydrogenphosphate [cytosol] + D-ribose [cytosol]. D-ribose transport via ABC system, periplasmatic (EC 3.6.3.17), no gene assigned.
- ATP [cytosol] + Water [cytosol] + D-ribose [cytosol] => ADP [cytosol] + proton [cytosol] + hydrogenphosphate [cytosol] + D-ribose [periplasm]. D-ribose transport out via ABC system, periplasmatic, no gene assigned.
- L-Rhamnose [extracellular space] <=> L-Rhamnose [periplasm]. L-Rhamnose diffusion extracellular to periplasm, no gene assigned.
- proton [periplasm] + L-Rhamnose [periplasm] <=> proton [cytosol] + L-Rhamnose [cytosol]. L-rhamnose transport via proton symport, periplasmatic, no gene assigned.
- Salicin [extracellular space] <=> Salicin [periplasm]. Salicin diffusion extracellular to periplasm, no gene assigned.
- Phosphoenolpyruvate [cytosol] + Salicin [periplasm] => Pyruvate [cytosol] + Salicin 6-phosphate [cytosol]. salicin transport via PEP:Pyr PTS, periplasmatic, no gene assigned.
- D-glucitol [extracellular space] <=> D-glucitol [periplasm]. D-glucitol diffusion extracellular to periplasm, no gene assigned.
- Phosphoenolpyruvate [cytosol] + D-glucitol [periplasm] => Pyruvate [cytosol] + D-Sorbitol 6-phosphate [cytosol]. D sorbitol transport via PEPPyr PTS, periplasmatic, no gene assigned.
- proton [periplasm] + D-glucitol [periplasm] <=> proton [cytosol] + D-glucitol [cytosol]. D sorbitol transport in via proton symport, periplasmatic, no gene assigned.
- selenite [extracellular space] <=> selenite [periplasm]. selenite diffusion extracellular to periplasm, no gene assigned.
- selenate [extracellular space] <=> selenate [periplasm]. selenate diffusion extracellular to periplasm, no gene assigned.
- D-serine [extracellular space] <=> D-serine [periplasm]. D-serine diffusion extracellular to periplasm, no gene assigned.
- proton [periplasm] + D-serine [periplasm] <=> proton [cytosol] + D-serine [cytosol]. d_Serine transport via proton symport, periplasmatic, no gene assigned.
- L-serine [extracellular space] <=> L-serine [periplasm]. L-serine diffusion extracellular to periplasm, no gene assigned.
- proton [periplasm] + L-serine [periplasm] => proton [cytosol] + L-serine [cytosol]. Major Facilitator (Mfs) Tcdb:2.A.18.8.1, periplasmatic, no gene assigned.
- L-serine [periplasm] <=> L-serine [cytosol]. Major Facilitator (Mfs) Tcdb:2.A.1.44.1, periplasmatic, no gene assigned.
- Siroheme [extracellular space] <=> Siroheme [periplasm]. Siroheme diffusion extracellular to periplasm, no gene assigned.
- ATP [cytosol] + Water [cytosol] + Siroheme [periplasm] => ADP [cytosol] + proton [cytosol] + hydrogenphosphate [cytosol] + Siroheme [cytosol]. Siroheme transport via ABC system, periplasmatic, no gene assigned.
- sulfate [extracellular space] <=> sulfate [periplasm]. sulfate diffusion extracellular to periplasm, no gene assigned.
- ATP [cytosol] + Water [cytosol] + sulfate [periplasm] => ADP [cytosol] + proton [cytosol] + hydrogenphosphate [cytosol] + sulfate [cytosol]. sulfate transport via ABC system, periplasmatic (EC 3.6.3.25), no gene assigned.
- Spermidine [extracellular space] <=> Spermidine [periplasm]. Spermidine diffusion extracellular to periplasm, no gene assigned.
- ATP [cytosol] + Water [cytosol] + Spermidine [periplasm] => ADP [cytosol] + proton [cytosol] + hydrogenphosphate [cytosol] + Spermidine [cytosol]. spermidine transport via ABC system, periplasmatic (EC 3.6.3.31), no gene assigned.
- Sucrose [extracellular space] <=> Sucrose [periplasm]. Sucrose diffusion extracellular to periplasm, no gene assigned.
- Phosphoenolpyruvate [cytosol] + Sucrose [periplasm] => Pyruvate [cytosol] + Sucrose 6-phosphate [cytosol]. sucrose transport via PEP:Pyr PTS, periplasmatic, no gene assigned.
- Taurine [extracellular space] <=> Taurine [periplasm]. Taurine diffusion extracellular to periplasm, no gene assigned.
- taurocholate [extracellular space] <=> taurocholate [periplasm]. Taurocholate diffusion extracellular to periplasm, no gene assigned.
- taurochenodeoxycholate [extracellular space] <=> taurochenodeoxycholate [periplasm]. taurochenodeoxycholate diffusion extracellular to periplasm, no gene assigned.
- Taurodeoxycholic acid [extracellular space] <=> Taurodeoxycholic acid [periplasm]. Taurodeoxycholic acid diffusion extracellular to periplasm, no gene assigned.
- Thiamin [extracellular space] <=> Thiamin [periplasm]. Thiamin diffusion extracellular to periplasm, no gene assigned.
- ATP [cytosol] + Water [cytosol] + Thiamin [periplasm] => ADP [cytosol] + proton [cytosol] + hydrogenphosphate [cytosol] + Thiamin [cytosol]. thiamine transport via ABC system, periplasmatic, no gene assigned.
- L-threonine [extracellular space] <=> L-threonine [periplasm]. L-threonine diffusion extracellular to periplasm, no gene assigned.
- proton [periplasm] + L-threonine [periplasm] <=> proton [cytosol] + L-threonine [cytosol]. L-threonine reversible transport via proton symport, periplasmatic, no gene assigned.
- Thymidine [extracellular space] <=> Thymidine [periplasm]. Thymidine diffusion extracellular to periplasm, no gene assigned.
- proton [periplasm] + Thymidine [periplasm] <=> proton [cytosol] + Thymidine [cytosol]. Thymidine Transport in via Proton Symport Reversible, periplasmatic, no gene assigned.
- Trimethylamine N-oxide [extracellular space] <=> Trimethylamine N-oxide [periplasm]. Trimethylamine N-oxide diffusion extracellular to periplasm, no gene assigned.
- trimethylamine [extracellular space] <=> trimethylamine [periplasm]. trimethylamine diffusion extracellular to periplasm, no gene assigned.
- Trehalose [extracellular space] <=> Trehalose [periplasm]. Trehalose diffusion extracellular to periplasm, no gene assigned.
- Phosphoenolpyruvate [cytosol] + Trehalose [periplasm] => Pyruvate [cytosol] + alpha,alpha-Trehalose 6-phosphate [cytosol]. trehalose transport via PEP:Pyr PTS, periplasmatic (EC 2.7.1.69), no gene assigned.
- L-tryptophan [extracellular space] <=> L-tryptophan [periplasm]. L-tryptophan diffusion extracellular to periplasm, no gene assigned.
- proton [periplasm] + L-tryptophan [periplasm] <=> proton [cytosol] + L-tryptophan [cytosol]. L-tryptophan reversible transport via proton symport, periplasmatic, no gene assigned.
- thiosulfate(2-) [extracellular space] <=> thiosulfate(2-) [periplasm]. thiosulfate(2-) diffusion extracellular to periplasm, no gene assigned.
- ATP [cytosol] + Water [cytosol] + thiosulfate(2-) [periplasm] => ADP [cytosol] + proton [cytosol] + hydrogenphosphate [cytosol] + thiosulfate(2-) [cytosol]. thiosulfate transport via ABC system, periplasmatic (EC 3.6.3.25), no gene assigned.
- tetradecanoate (n-C14:0) [extracellular space] <=> tetradecanoate (n-C14:0) [periplasm]. tetradecanoate (n-C14:0) diffusion extracellular to periplasm, no gene assigned.
- proton [periplasm] + tetradecanoate (n-C14:0) [periplasm] => proton [cytosol] + tetradecanoate (n-C14:0) [cytosol]. Tetradecanoate transport via proton symport, periplasmatic, no gene assigned.
- L-tyrosine [extracellular space] <=> L-tyrosine [periplasm]. L-tyrosine diffusion extracellular to periplasm, no gene assigned.
- proton [periplasm] + L-tyrosine [periplasm] <=> proton [cytosol] + L-tyrosine [cytosol]. L-tyrosine reversible transport via proton symport, periplasmatic, no gene assigned.
- uracil [extracellular space] <=> uracil [periplasm]. uracil diffusion extracellular to periplasm, no gene assigned.
- proton [periplasm] + uracil [periplasm] => proton [cytosol] + uracil [cytosol]. uracil transport in via proton symport, periplasmatic, no gene assigned.
- Uridine [extracellular space] <=> Uridine [periplasm]. Uridine diffusion extracellular to periplasm, no gene assigned.
- proton [periplasm] + Uridine [periplasm] <=> proton [cytosol] + Uridine [cytosol]. Uridine Transport in via Proton Symport Reversible, periplasmatic, no gene assigned.
- L-valine [extracellular space] <=> L-valine [periplasm]. L-valine diffusion extracellular to periplasm, no gene assigned.
- ATP [cytosol] + Water [cytosol] + L-valine [periplasm] => ADP [cytosol] + proton [cytosol] + hydrogenphosphate [cytosol] + L-valine [cytosol]. L-valine transport via ABC system, periplasmatic, no gene assigned.
- proton [periplasm] + L-valine [periplasm] <=> proton [cytosol] + L-valine [cytosol]. L-valine reversible transport via proton symport, periplasmatic, no gene assigned.
- Xanthine [extracellular space] <=> Xanthine [periplasm]. Xanthine diffusion extracellular to periplasm, no gene assigned.
- proton [periplasm] + Xanthine [periplasm] => proton [cytosol] + Xanthine [cytosol]. xanthine transport in via proton symport, periplasmatic, no gene assigned.
- xanthosine [extracellular space] <=> xanthosine [periplasm]. xanthosine diffusion extracellular to periplasm, no gene assigned.
- proton [periplasm] + xanthosine [periplasm] <=> proton [cytosol] + xanthosine [cytosol]. Xanthosine transport via proton symport (periplasm), periplasmatic, no gene assigned.
- aldehydo-D-xylose [extracellular space] <=> aldehydo-D-xylose [periplasm]. aldehydo-D-xylose diffusion extracellular to periplasm, no gene assigned.
- ATP [cytosol] + Water [cytosol] + aldehydo-D-xylose [periplasm] => ADP [cytosol] + proton [cytosol] + hydrogenphosphate [cytosol] + aldehydo-D-xylose [cytosol]. D-xylose transport via ABC system, periplasmatic, no gene assigned.
- aldehydo-D-xylose [periplasm] <=> aldehydo-D-xylose [cytosol]. D-Xylose Reversible Transport, periplasmatic, no gene assigned.
- Zinc [extracellular space] <=> Zinc [periplasm]. Zinc diffusion extracellular to periplasm, no gene assigned.
- ATP [cytosol] + Water [cytosol] + Zinc [periplasm] => ADP [cytosol] + proton [cytosol] + hydrogenphosphate [cytosol] + Zinc [cytosol]. zinc transport via ABC system, periplasmatic (EC 3.6.3.5), no gene assigned.